2016_01_26_model (marichards/methanococcus): Glutamine/Glutamate/Aspartate/Asparagine Biosynthesis
Organism: an organism or community that the file does not name
3 reactions and 5 genes.

1. L-Glutamate:ammonia ligase (ADP-forming), EC 6.3.1.2
   ATP + NH3 + L-Glutamate → H+ + Phosphate + ADP + L-Glutamine  (cytosol)
   Genes: mmp1206

2. L-Glutamate:NADP+ oxidoreductase (transaminating), EC 1.4.1.13
   NADP + 2 L-Glutamate ⇌ H+ + NADPH + L-Glutamine + 2-Oxoglutarate  (cytosol)
   Genes: mmp0082 and mmp0081 and mmp0080

3. L-aspartate:L-glutamine amido-ligase (AMP-forming), EC 6.3.5.4
   H2O + ATP + L-Aspartate + L-Glutamine → PPi + L-Glutamate + AMP + L-Asparagine  (cytosol)
   Genes: mmp0918

Genes: mmp1206, mmp0082, mmp0081, mmp0080, mmp0918